SRR9206184.asm1 (Gibbons-Lab/2021_microbiome_course_data): Riboflavin metabolism
Organism: an organism or community that the file does not name
3 reactions and 4 genes.
The model file names no subsystems; reactions are grouped by the subsystem or pathway that their identifiers have in BiGG, VMH, KEGG or MetaCyc, so a group may be only a fragment of its pathway.

1. Acid phosphatase (FMN), EC 3.1.3.102, 3.1.3.2
   FMN C17H19N4O9P + H2O → Phosphate + Riboflavin C17H20N4O6  (cytosol)
   Genes: k141_153_7 or k141_55_13
   Rhea 35587, 35588; KEGG R00548; MetaNetX MNXR95393

2. GTP cyclohydrolase II
   GTP + 3 H2O → 2 5 Diamino 6 hydroxy 4 5 phosphoribosylamino pyrimidine + Formate + 2 H+ + Diphosphate  (cytosol)
   Genes: k141_52_10
   MetaNetX MNXR100454

3. Diaminohydroxyphosphoribosylaminopyrimidine deaminase
   2 5 Diamino 6 hydroxy 4 5 phosphoribosylamino pyrimidine + H2O + H+ → 5-Amino-6-(5'-phosphoribosylamino)uracil + Ammonium  (cytosol)
   Genes: k141_141_24
   MetaNetX MNXR97430

Genes: k141_153_7, k141_55_13, k141_141_24, k141_52_10